filtered-Reactions.tbl (DriesClose/Validation-PaRMMoSaHN): 4-oxopentanoate degradation
Organism: an organism or community that the file does not name
29 reactions and 6 genes.

1. Succinyl-CoA:acetyl-CoA C-acyltransferase, EC 2.3.1.9, 2.3.1.16
   CoA + 3-Oxoadipyl-CoA -> Acetyl-CoA + Succinyl-CoA  (cytosol)
   Genes: EGBHEG_13825 or EGBHEG_24725

2. acetyl-CoA:propanoyl-CoA 2-C-acetyltransferase, EC 2.3.1.9, 2.3.1.16
   Acetyl-CoA + Propionyl-CoA <-> CoA + 2-Methylacetoacetyl-CoA  (cytosol)
   Genes: EGBHEG_13825 or EGBHEG_24725

3. butanoyl-CoA:acetyl-CoA C-butanoyltransferase, EC 2.3.1.9, 2.3.1.16
   Acetyl-CoA + Butyryl-CoA <-> CoA + 3-Oxohexanoyl-CoA  (cytosol)
   Genes: EGBHEG_13825 or EGBHEG_24725

4. (3R)-3-Hydroxyacyl-CoA:NADP+ oxidoreductase, EC 1.1.1.36
   H+ + NADPH + 3-Oxohexanoyl-CoA <-> NADP + (R)-Hydroxyhexanoyl-CoA  (cytosol)
   Genes: EGBHEG_12445 or EGBHEG_18890 or EGBHEG_23375

5. Octanoyl-CoA:acetyl-CoA C-acyltransferase, EC 2.3.1.9, 2.3.1.16
   Acetyl-CoA + Octanoyl-CoA <-> CoA + 3-Oxodecanoyl-CoA  (cytosol)
   Genes: EGBHEG_13825 or EGBHEG_24725

6. (3R)-3-Hydroxyacyl-CoA:NADP+ oxidoreductase, EC 1.1.1.36
   H+ + NADPH + 3-Oxodecanoyl-CoA <-> NADP + (R)-Hydroxydecanoyl-CoA  (cytosol)
   Genes: EGBHEG_12445 or EGBHEG_18890 or EGBHEG_23375

7. myristoyl-CoA:acetylCoA C-myristoyltransferase, EC 2.3.1.9, 2.3.1.16
   Acetyl-CoA + Myristoyl-CoA <-> CoA + 3-Oxopalmitoyl-CoA  (cytosol)
   Genes: EGBHEG_13825 or EGBHEG_24725

8. Decanoyl-CoA:acetyl-CoA C-acyltransferase, EC 2.3.1.9, 2.3.1.16
   Acetyl-CoA + Decanoyl-CoA <-> CoA + 3-Oxododecanoyl-CoA  (cytosol)
   Genes: EGBHEG_13825 or EGBHEG_24725

9. (R)-Hydroxyacyl-CoA:NADP oxidoreductase, EC 1.1.1.36
   H+ + NADPH + 3-Oxododecanoyl-CoA <-> NADP + (R)-3-Hydroxydodecanoyl-CoA  (cytosol)
   Genes: EGBHEG_12445 or EGBHEG_18890 or EGBHEG_23375

10. Hexanoyl-CoA:acetyl-CoA C-acyltransferase, EC 2.3.1.9, 2.3.1.16
   Acetyl-CoA + Hexanoyl-CoA <-> CoA + 3-Oxooctanoyl-CoA  (cytosol)
   Genes: EGBHEG_13825 or EGBHEG_24725

11. (3R)-3-Hydroxyacyl-CoA:NADP+ oxidoreductase, EC 1.1.1.36
   H+ + NADPH + 3-Oxooctanoyl-CoA <-> NADP + (R)-Hydroxyoctanoyl-CoA  (cytosol)
   Genes: EGBHEG_12445 or EGBHEG_18890 or EGBHEG_23375

12. rxn03796, EC 2.3.1.9, 2.3.1.16
   CoA + Benzoyl acetyl-CoA <-> H+ + Acetyl-CoA + Benzoyl-CoA  (cytosol)
   Genes: EGBHEG_13825 or EGBHEG_24725

13. Acyl-CoA:acetyl-CoA C-acyltransferase, EC 2.3.1.9, 2.3.1.16
   Acetyl-CoA + Acyl-CoA <-> CoA + 3-Oxoacyl-CoA  (cytosol)
   Genes: EGBHEG_13825 or EGBHEG_24725

14. (3R)-3-Hydroxyacyl-CoA:NADP+ oxidoreductase, EC 1.1.1.36
   NADP + (R)-3-Hydroxyacyl-CoA <-> H+ + NADPH + 3-Oxoacyl-CoA  (cytosol)
   Genes: EGBHEG_12445 or EGBHEG_18890 or EGBHEG_23375

15. Lauroyl-CoA:acetyl-CoA C-acyltransferase, EC 2.3.1.9, 2.3.1.16
   Acetyl-CoA + Lauroyl-CoA <-> CoA + 3-Oxotetradecanoyl-CoA  (cytosol)
   Genes: EGBHEG_13825 or EGBHEG_24725

16. (3R)-3-Hydroxyacyl-CoA:NADP+ oxidoreductase, EC 1.1.1.36
   H+ + NADPH + 3-Oxotetradecanoyl-CoA <-> NADP + (R)-3-hydroxytetradecanoyl-coa  (cytosol)
   Genes: EGBHEG_12445 or EGBHEG_18890 or EGBHEG_23375

17. rxn07681, EC 2.3.1.9, 2.3.1.16
   Acetyl-CoA + OPC6-CoA <-> CoA + 3-Oxo-OPC8-CoA  (cytosol)
   Genes: EGBHEG_13825 or EGBHEG_24725

18. rxn07685, EC 2.3.1.9, 2.3.1.16
   Acetyl-CoA + OPC4-CoA <-> CoA + 3-Oxo-OPC6-CoA  (cytosol)
   Genes: EGBHEG_13825 or EGBHEG_24725

19. rxn07689, EC 2.3.1.9, 2.3.1.16
   Acetyl-CoA + (+)-7-Isojasmonic acid CoA <-> CoA + 3-Oxo-OPC4-CoA  (cytosol)
   Genes: EGBHEG_13825 or EGBHEG_24725

20. rxn07727, EC 2.3.1.9, 2.3.1.16
   Acetyl-CoA + (4Z,7Z,10Z,13Z,16Z,19Z)-Docosahexaenoyl-CoA <-> CoA + (6Z,9Z,12Z,15Z,18Z,21Z)-3-Oxotetracosahexa-6,9,12,15,18,21-enoyl-CoA  (cytosol)
   Genes: EGBHEG_13825 or EGBHEG_24725

21. rxn07743, EC 2.3.1.9, 2.3.1.16
   Acetyl-CoA + (4Z,7Z,10Z,13Z,16Z)-Docosapentaenoyl-CoA <-> CoA + (6Z,9Z,12Z,15Z,18Z)-3-Oxotetracosapenta-6,9,12,15,18-enoyl-CoA  (cytosol)
   Genes: EGBHEG_13825 or EGBHEG_24725

22. 7-methyl-3-oxo-6-octenoyl-CoA:acetyl-CoA C-acyltransferase, EC 2.3.1.9, 2.3.1.16
   CoA + 7-Methyl-3-oxo-6-octenoyl-CoA <-> Acetyl-CoA + 5-Methylhex-4-enoyl-CoA  (cytosol)
   Genes: EGBHEG_13825 or EGBHEG_24725

23. 3-methylcrotonyl-CoA:acetyl-CoA C-acyltransferase, EC 2.3.1.9, 2.3.1.16
   CoA + 5-Methyl-3-oxo-4-hexenoyl-CoA <-> H+ + Acetyl-CoA + Dimethylacryloyl-CoA  (cytosol)
   Genes: EGBHEG_13825 or EGBHEG_24725

24. Butanoate:CoA ligase (AMP-forming), EC 6.2.1.3
   ATP + CoA + Butyrate -> PPi + H+ + AMP + Butyryl-CoA  (cytosol)

25. acetyl-CoA C-acyltransferase, putative / 3-ketoacyl-CoA thiolase, putative, EC 2.3.1.9, 2.3.1.16
   CoA + 3alpha,7alpha-Dihydroxy-5beta-24-oxocholestanoyl-CoA -> Propionyl-CoA + Chenodeoxyglycocholoyl-CoA  (cytosol)
   Genes: EGBHEG_13825 or EGBHEG_24725

26. 3-ketoacyl-CoA thiolase, EC 2.3.1.9, 2.3.1.16
   CoA + 3-Oxostearoyl-CoA -> H+ + Acetyl-CoA + Palmitoyl-CoA  (cytosol)
   Genes: EGBHEG_13825 or EGBHEG_24725

27. 3_Hydroxybutyryl_CoA_reductase, EC 1.1.1.36
   NAD + M_3_Hydroxybutyryl_CoA <-> 2 H+ + NADH + Acetoacetyl-CoA  (cytosol)
   Genes: EGBHEG_12445 or EGBHEG_18890 or EGBHEG_23375

28. (R)-3-Hydroxybutanoyl-CoA:NADP+ oxidoreductase, EC 1.1.1.36
   H+ + NADPH + Acetoacetyl-CoA -> NADP + (R)-3-Hydroxybutanoyl-CoA  (cytosol)
   Genes: EGBHEG_12445 or EGBHEG_18890 or EGBHEG_23375

29. (S)-3-Hydroxybutanoyl-CoA:NADP+ oxidoreductase, EC 1.1.1.157
   2 H+ + NADPH + Acetoacetyl-CoA -> NADP + 3-Hydroxybutanoyl-CoA  (cytosol)
   Genes: EGBHEG_12445 or EGBHEG_18890 or EGBHEG_23375 or EGBHEG_23535